mitoMAP (StochasticBiology/MROs): Urea Cycle
Organism: Mus musculus
4 reactions and 8 genes.

1. ARGSS ATP + L-Citrulline + L-Aspartate --> AMP + Diphosphate + N-(L-Arginino)succinate (ARGSS), EC 6.3.4.5
   ATP + L-Aspartate + L-Citrulline => H + AMP + Diphosphate + N-(L-Arginino)succinate  (cytosol)
   Genes: Ass1 or ENSG00000130707

2. ARGSL N-(L-Arginino)succinate --> Fumarate + L-Arginine (ARGSL), EC 4.3.2.1
   N-(L-Arginino)succinate <=> Fumarate + L-Arginine  (cytosol)
   Genes: Asl or ENSG00000126522

3. ARGN L-Arginine + H2O --> L-Ornithine + Urea (ARGN), EC 3.5.3.1
   H2O + L-Arginine => L-Ornithine + Urea  (cytosol)
   Genes: Arg1 or ENSG00000118520

4. ARGNm L-Arginine + H2O --> L-Ornithine + Urea (ARGNm), EC 3.5.3.1
   H2O + L-Arginine => L-Ornithine + Urea  (mitochondrion)
   Genes: Arg2 or ENSG00000081181

Genes: Arg1, ENSG00000118520, Asl, ENSG00000126522, Ass1, ENSG00000130707, Arg2, ENSG00000081181